LPL_RA10 (Devlin-Moyer/macaw): sucrose biosynthesis I (from photosynthesis)
Organism: Lactiplantibacillus plantarum WCFS1
4 reactions and 4 genes.

1. phosphoglycerate kinase;3-phosphoglycerate kinase, EC 2.7.2.3
   ATP + 3-phospho-D-glycerate <=> ADP + 3-phospho-D-glyceroyl-phosphate  (system)
   Genes: lp_0790

2. glyceraldehyde-3-phosphate dehydrogenase;glyceraldehyde 3-phosphate dehydrogenase;NAD+-dependent glyceraldehyde-3-phosphate dehydrogenase;NAD-dependent glyceraldehyde-3-phosphate dehydrogenase, EC 1.2.1.12
   D-glyceraldehyde 3-phosphate + NAD+ + phosphate <=> 3-phospho-D-glyceroyl-phosphate + NADH + H+  (system)
   Genes: lp_0789

3. D-fructose-1,6-bisphosphate D-glyceraldehyde-3-phosphate-lyase (glycerone-phosphate-forming);fructose-bisphosphate aldolase;fructose bisphosphate aldolase;fructose-1,6-bisphosphate aldolase;fructose-1,6-biphosphate aldolase;fructose-1,6-phosphate aldolase, EC 4.1.2.13
   fructose 1,6-bisphosphate <=> glycerone phosphate + D-glyceraldehyde 3-phosphate  (system)
   Genes: lp_0330

4. phosphoglucose isomerase;glucose-6-phosphate isomerase;Glucose-6-phosphate isomerase;glucose 6-phosphate isomerase;phosphohexose isomerase, EC 5.3.1.9
   D-glucose-6-phosphate <=> beta-D-fructofuranose 6-phosphate  (system)
   Genes: lp_2502